Primary amine metabolism in Escherichia coli KTE118
Subsystem of AGORA2 Escherichia coli KTE118, a genome-scale metabolic model of Escherichia coli KTE118, version 2.01. It holds 4 reactions and 6 genes.

- H2O + N-Methyl-2-oxoglutaramate ⇌ 2-Oxoglutarate + methylammonium in the cytosol. N-Methyl-2-oxoglutaramate methylamidohydrolase, encoded by WP_001297937.1 or A1Y5_RS23020.
- p-Hydroxyphenylethanolamine ⇌ (4-hydroxyphenyl)acetaldehyde + Ammonium in the cytosol. Octopamine hydro-lyase (deaminating), encoded by WP_001350710.1 or A1Y5_RS08580.
- FAD + H2O + trimethylamine → FADH2 + H+ + Trimethylamine N-oxide in the cytosol. NADH:trimethylamine-N-oxide oxidoreductase, irreversible, encoded by A1Y5_RS10860 or A1Y5_RS15035.
- 2 H+ + NADH + Trimethylamine N-oxide → H2O + NAD+ + trimethylamine in the cytosol. NADH:trimethylamine-N-oxide oxidorductase, irreversible, encoded by A1Y5_RS10860 or A1Y5_RS15035.